# Biosynthesis of various plant secondary metabolites - Capnocytophaga sp. oral taxon 902
KEGG pathway capo00999
Organism: Capnocytophaga sp. oral taxon 902 (Prokaryotes > Bacteria > Bacteroidota > Capnocytophaga)
Projected from a reference pathway through KEGG orthologs, so not all of it need apply to this organism.
Class: Metabolism > Biosynthesis of other secondary metabolites

[Reactions]
L-Methionine => S-Adenosyl-L-methionine. Orthophosphate + Diphosphate + S-Adenosyl-L-methionine <=> ATP + L-Methionine + H2O (R00177, EC 2.5.1.6). Catalysed by S-adenosylmethionine synthetase: HW278_02645.
cis-beta-D-Glucosyl-2-hydroxycinnamate => cis-2-Hydroxycinnamate. cis-beta-D-Glucosyl-2-hydroxycinnamate + H2O <=> cis-2-Hydroxycinnamate + D-Glucose (R04998, EC 3.2.1.21). Catalysed by beta-glucosidase: HW278_03520, HW278_05650, bglX (HW278_06915), HW278_07440.
